One subsystem of C2R02 (sirno/niche_expansion_data), a genome-scale metabolic model of an organism or community that the file does not name: 3 reactions and 4 genes.
The model file names no subsystems; reactions are grouped by the subsystem or pathway that their identifiers have in BiGG, VMH, KEGG or MetaCyc, so a group may be only a fragment of its pathway.

- Reduced FMN + O2 + Taurine -> Aminoacetaldehyde + FMN + H+ + H2O + Sulfite in the cytosol. FMNH2 dependent monooxygenase, no gene assigned.
- Aminoacetaldehyde + H2O + NAD+ -> Glycine + 2 H+ + NADH in the cytosol. Aminoacetaldehyde oxidation, encoded by SEED_fig_6666666_304726_peg_4252.
- 5 H+ + 3 NADPH + Sulfite -> 3 H2O + Hydrogen sulfide + 3 NADP+ in the cytosol. Sulfite reductase (NADPH2) (EC 1.8.1.2), encoded by SEED_fig_6666666_304726_peg_1063 or SEED_fig_6666666_304726_peg_1799 or (SEED_fig_6666666_304726_peg_1062 and SEED_fig_6666666_304726_peg_1063).

Subsystem: Sulfur metabolism